One subsystem of 777.26 (emmamglass/PATHGENN), a genome-scale metabolic model of Coxiella burnetii: 9 reactions and 7 genes.
The model file names no subsystems; reactions are grouped by the subsystem or pathway that their identifiers have in BiGG, VMH, KEGG or MetaCyc, so a group may be only a fragment of its pathway.
Identifiers like cbs:COXBURSA331_A0531 are KEGG genes, often of other species, which seem to stand in for this genome's matching genes.

1. 3-CH3-2-OXOBUTANOATE-OH-CH3-XFER-RXN, EC 2.1.2.11
   3-Methyl-2-oxobutanoate + H2O + 5-10-Methylenetetrahydrofolate ⇌ 2-Dehydropantoate + Tetrahydrofolate  (cytosol)
   Genes: cbs:COXBURSA331_A0531

2. CoA:apo-[acyl-carrier-protein] pantetheinephosphotransferase, EC 2.7.8.-, 2.7.8.7
   apo-ACP + CoA ⇌ Adenosine 3-5-bisphosphate + ACP  (cytosol)
   Genes: cbu:CBU_0221 or grl:LPB144_03645

3. ATP:pantothenate 4'-phosphotransferase, EC 2.7.1.33, 2.7.1.34
   Pantetheine + ATP ⇌ Phosphopantetheine + ADP + H+  (cytosol)
   Genes: cbs:COXBURSA331_A0294

4. Pantetheine-Phosphate Adenylyltransferase, EC 2.7.7.3
   ATP + Phosphopantetheine → Dephospho-CoA + PPi  (cytosol)
   Genes: cbu:CBU_0288

5. Dephospho-Coa Kinase, EC 2.7.1.24
   ATP + Dephospho-CoA → ADP + CoA + H+  (cytosol)
   Genes: cbu:CBU_0152

6. ATP:pantothenate 4'-phosphotransferase, EC 2.7.1.33
   PAN + ATP ⇌ ADP + H+ + 4-phosphopantothenate  (cytosol)
   Genes: cbs:COXBURSA331_A0294

7. (R)-4'-Phosphopantothenate:L-Cysteine Ligase, EC 6.3.2.5
   4-phosphopantothenate + CTP + L-Cysteine → PPi + CMP + 2 H+ + (R)-4'-Phosphopantothenoyl-L-cysteine  (cytosol)
   Genes: cbs:COXBURSA331_A1061

8. N-[(R)-4'-Phosphopantothenoyl]-L-cysteine carboxy-lyase, EC 4.1.1.36
   (R)-4'-Phosphopantothenoyl-L-cysteine + H+ → Phosphopantetheine + CO2  (cytosol)
   Genes: cbs:COXBURSA331_A1061

9. ATP:pantothenate 4'-phosphotransferase, EC 2.7.1.33
   N-Pantothenoylcysteine + ATP ⇌ ADP + H+ + (R)-4'-Phosphopantothenoyl-L-cysteine  (cytosol)
   Genes: cbs:COXBURSA331_A0294

Subsystem: Pantothenate and CoA biosynthesis